EColiCore2 (ECC2) (marco-corrao/iCH360_paper), a genome-scale metabolic model of an organism or community that the file does not name: subsystems with one or two reactions
The model file names no subsystems; reactions are grouped by the subsystem or pathway that their identifiers have in BiGG, VMH, KEGG or MetaCyc, so a group may be only a fragment of its pathway.

- ATP + H2O → ADP + H+ + Phosphate in the cytosol. ATP maintenance requirement (EC 3.6.1.15, 3.6.1.3, 3.6.1.5), no gene assigned.
Subsystem: Biomass and maintenance functions

- ATP + CO2 + Ammonium ⇌ ADP + Carbamoylphosphate + 2 H+ in the cytosol. Carbamate kinase (EC 2.7.2.2), no gene assigned.
Subsystem: Nitrogen metabolism

- D-Lactate [extracellular space] ⇌ D-Lactate [periplasm]. D-LACtex, no gene assigned.
- H+ [periplasm] + D-Lactate [periplasm] ⇌ H+ [cytosol] + D-Lactate [cytosol]. D-LACt2pp, no gene assigned.
Subsystem: Transport

- 2 flavodoxinsemioxidized + Nicotinamideadeninedinucleotidephosphate-reduced → 2 Flavodoxinreduced + H+ + Nicotinamideadeninedinucleotidephosphate in the cytosol. Flavodoxin reductase (NADPH), no gene assigned.
Subsystem: Iron uptake and metabolism

- ATP + L-Glutamate + Ammonium → ADP + L-Glutamine + H+ + Phosphate in the cytosol. Glutamine synthetase (EC 6.3.1.2), no gene assigned.
- L-Glutamate + H2O + Nicotinamideadeninedinucleotidephosphate ⇌ 2-Oxoglutarate + H+ + Nicotinamideadeninedinucleotidephosphate-reduced + Ammonium in the cytosol. Glutamate dehydrogenase (NADP) (EC 1.4.1.13, 1.4.1.3, 1.4.1.4), no gene assigned.
Subsystem: Glutamate metabolism

- H+ + 2 glxBIO → 2-Hydroxy-3-oxopropanoate + CO2 in the cytosol. Glyoxalate carboligase (EC 4.1.1.47), no gene assigned.
- ATP + (R)-Glycerate → 3-Phospho-D-glycerate + ADP + H+ in the cytosol. Glycerate kinase (EC 2.7.1.31), no gene assigned.
Subsystem: Glyoxylate Metabolism

- Dihydroxyacetonephosphate → Methylglyoxal + Phosphate in the cytosol. Methylglyoxal synthase (EC 4.2.3.3), no gene assigned.
- H2O + Methylglyoxal → H+ + D-Lactate in the cytosol. Glyoxalase III (EC 4.2.1.130), no gene assigned.
Subsystem: Methylglyoxal Metabolism

- CO2 + H2O ⇌ H+ + Bicarbonate in the cytosol. HCO3 equilibration reaction (EC 4.2.1.1), no gene assigned.
Subsystem: Butanoate metabolism

- 2 Undecaprenyl-diphospho-N-acetylmuramoyl-(N-acetylglucosamine)-L-ala-D-glu-meso-2,6-diaminopimeloyl-D-ala-D-ala [cytosol] → 2 H+ [cytosol] + 2 Undecaprenyldiphosphate [cytosol] + twolinkeddisacharidepentapeptidemureinunits(uncrosslinked,middleofchain) [periplasm]. Murein polymerizing transglycosylase, no gene assigned.
- twolinkeddisacharidepentapeptidemureinunits(uncrosslinked,middleofchain) → D-Alanine + twodisacharidelinkedmureinunits,pentapeptidecrosslinkedtetrapeptide(A2pm-D-ala)(middleofchain) in the periplasm. Murein crosslinking transpeptidase 1A:(A2pm->D-ala), no gene assigned.
Subsystem: Murein Biosynthesis

- ATP + Phosphate ⇌ ADP + Diphosphate in the cytosol. PPKr, no gene assigned.
Subsystem: Respiration

- 5 H+ + 3 Nicotinamideadeninedinucleotidephosphate-reduced + Sulfite → 3 H2O + Hydrogensulfide + 3 Nicotinamideadeninedinucleotidephosphate in the cytosol. SULRi, no gene assigned.
Subsystem: Sulfur metabolism